Fatty acid biosynthesis in Salmonella enterica subsp enterica serovar Montevideo str 29N
Subsystem of AGORA2 Salmonella enterica subsp enterica serovar Montevideo str 29N, a genome-scale metabolic model of Salmonella enterica subsp enterica serovar Montevideo str 29N, version 2.01. It holds 3 reactions and 2 genes.

- 3-Hydroxy-OPC4-CoA + Nicotinamide adenine dinucleotide ⇌ 3-Oxo-OPC4-CoA + proton + Nicotinamide adenine dinucleotide - reduced in the cytosol. 3-Hydroxy-OPC4-CoA :NAD+ Oxidoreductase, encoded by SEEM29N_RS39595 or SEEM29N_RS24470.
- 3-Hydroxy-OPC6-CoA + Nicotinamide adenine dinucleotide ⇌ 3-Oxo-OPC6-CoA + proton + Nicotinamide adenine dinucleotide - reduced in the cytosol. 3-Hydroxy-OPC6-CoA:NAD+ Oxidoreductase, encoded by SEEM29N_RS24470 or SEEM29N_RS39595.
- 3-Hydroxy-OPC8-CoA + Nicotinamide adenine dinucleotide ⇌ 3-Oxo-OPC8-CoA + proton + Nicotinamide adenine dinucleotide - reduced in the cytosol. 3-Hydroxy-OPC8-CoA:NAD+ Oxidoreductase, encoded by SEEM29N_RS39595 or SEEM29N_RS24470.